RNA degradation - Mycobacterium tuberculosis HKBS1
KEGG pathway mtq03018
Organism: Mycobacterium tuberculosis HKBS1 (Prokaryotes > Bacteria > Actinomycetota > Mycobacterium)
Genes are placed on KEGG's reference pathway by orthology. The organism may not use every step.
Class: Genetic Information Processing > Folding, sorting and degradation

Genes
* rne (HKBS1_2590): putative cytoplasmic axial filament protein [K08300; EC 3.1.26.12]
* HKBS1_1077: phosphopyruvate hydratase [K01689; EC 4.2.1.11]
* gpsI (HKBS1_2935): polynucleotide phosphorylase/polyadenylase [K00962; EC 2.7.7.8]
* deaD (HKBS1_1335): ATP-dependent RNA helicase DeaD [K05592; EC 5.6.2.7]
* rho (HKBS1_1382): transcription termination factor Rho [K03628]
* HKBS1_2903: hypothetical protein [K12574; EC 3.1.-.-]
* dnaK (HKBS1_0366): chaperone DnaK [K04043]
* groEL2 (HKBS1_0457): 60 kDa chaperonin 2 GroEL2 [K04077; EC 5.6.1.7]
* groEL1 (HKBS1_3618): 60 kDa chaperonin 1 GroEL1 [K04077; EC 5.6.1.7]
* ppk (HKBS1_3141): polyphosphate kinase [K00937; EC 2.7.4.1]
* pvdS (HKBS1_3419): putative RNA polymerase sigma factor [K22468; EC 2.7.4.34]
* pcnA (HKBS1_4135): poly(A) polymerase PcnA [K00974; EC 2.7.7.72, 3.1.3.-, 3.1.4.-]
